Path2Models BMID000000140662: Fatty acid degradation
Organism: Clostridium botulinum (strain Langeland / NCTC 10281 / Type F)
9 reactions and 13 genes.
The model assigns no subsystems; reactions are grouped by the KEGG pathway of their KEGG reaction, so a group may be only a fragment of its pathway. Arrows are two-way because the pipeline did not curate directions.

1. Butanoyl-CoA:oxygen 2-oxidoreductase, EC 1.3.3.6, 1.3.8.1, 1.3.8.7, 1.3.99.-, 1.3.99.2, 1.3.99.3
   H(+) + crotonoyl-CoA(4-) + FADH2 ⇌ H(+) + butanoyl-CoA + FAD  (intracellular)
   Genes: CLI_3338

2. butanoyl-CoA:acetyl-CoA C-butanoyltransferase, EC 2.3.1.155, 2.3.1.16, 2.3.1.9
   CoA + 3-oxohexanoyl-CoA ⇌ acetyl-CoA(4-) + butanoyl-CoA  (intracellular)
   Genes: CLI_3339

3. Acetyl-CoA:acetyl-CoA C-acetyltransferase, EC 2.3.1.16, 2.3.1.9
   CoA + acetoacetyl-CoA(4-) ⇌ 2 acetyl-CoA(4-)  (intracellular)
   Genes: CLI_3339

4. Hexanoyl-CoA:(acceptor) 2,3-oxidoreductase, EC 1.3.3.6, 1.3.8.1, 1.3.8.7, 1.3.8.8, 1.3.99.-, 1.3.99.13, 1.3.99.2, 1.3.99.3
   H(+) + FADH2 + trans-hex-2-enoyl-CoA ⇌ H(+) + hexanoyl-CoA + FAD  (intracellular)
   Genes: CLI_3338

5. (S)-3-Hydroxybutanoyl-CoA hydro-lyase, EC 4.2.1.-, 4.2.1.116, 4.2.1.17, 4.2.1.55
   H2O + crotonoyl-CoA(4-) ⇌ (S)-3-hydroxybutanoyl-CoA(4-)  (intracellular)
   Genes: CLI_3341 or MetaCyc_GJIE_3307_MONOMER

6. (S)-3-Hydroxybutanoyl-CoA:NAD+ oxidoreductase, EC 1.1.1.157, 1.1.1.211, 1.1.1.35
   H(+) + NADH(2-) + acetoacetyl-CoA(4-) ⇌ (S)-3-hydroxybutanoyl-CoA(4-) + NAD(+)  (intracellular)
   Genes: CLI_3340

7. primary_alcohol:NAD+ oxidoreductase, EC 1.1.1.1, 1.1.1.71
   H(+) + NADH(2-) + aldehyde ⇌ NAD(+) + a primary alcohol  (intracellular)
   Genes: CLI_0416 or MetaCyc_GJIE_397_MONOMER or MetaCyc_GJIE_1499_MONOMER or MetaCyc_GJIE_2141_MONOMER

8. Aldehyde:NAD+ oxidoreductase, EC 1.2.1.3, 1.2.1.5
   H2O + aldehyde + NAD(+) ⇌ 2 H(+) + NADH(2-) + fatty acid anion  (intracellular)
   Genes: CLI_1188 or MetaCyc_GJIE_1164_MONOMER or MetaCyc_GJIE_2134_MONOMER

9. Palmitate:CoA ligase (AMP-forming), EC 6.2.1.12, 6.2.1.3
   diphosphate(3-) + AMP + palmitoyl-CoA ⇌ palmitate + CoA + ATP  (intracellular)
   Genes: MetaCyc_GJIE_2612_MONOMER